One subsystem of HOT1A3_annotate_genome_nogap_model_SEED_model (wosnat/HOT1A3-model), a genome-scale metabolic model of an organism or community that the file does not name: 4 reactions and 4 genes.
The model file names no subsystems; reactions are grouped by the subsystem or pathway that their identifiers have in BiGG, VMH, KEGG or MetaCyc, so a group may be only a fragment of its pathway.

reaction | equation | compartment | EC | gene rule | PMID
alanine racemase | L-Alanine <=> D-Alanine | cytosol_0 | 5.1.1.1 | ACZ81_RS02425 | -
D-Alanine:2-oxoglutarate aminotransferase | 2-Oxoglutarate + D-Alanine <=> Pyruvate + D-Glutamate | cytosol_0 | 2.6.1.21 | ACZ81_RS11185 | -
D-Alanine:alanyl-poly(glycerolphosphate) ligase (ADP-forming) | ATP + D-Alanine + (D-Ala1->2Gro-1-P)n => ADP + Phosphate + H+ + D-Alanyl-alanyl-poly(glycerolphosphate) | cytosol_0 | 6.3.2.16 | ACZ81_RS05835 | -
D-AlanineD-Alanine ligase (ADP-forming) | ATP + 2 D-Alanine => ADP + Phosphate + H+ + Ala-Ala | cytosol_0 | 6.3.2.4 | ACZ81_RS14755 | -

Genes: ACZ81_RS11185, ACZ81_RS05835, ACZ81_RS02425, ACZ81_RS14755

Subsystem: D-Alanine metabolism